AGORA2 Staphylococcus aureus subsp aureus 21252, a genome-scale metabolic model of Staphylococcus aureus subsp aureus 21252: subsystems with one or two reactions

- 1-Hydroxy-2-naphthoate + 2 H+ + NADH + O2 -> 1,2-Naphthalenediol + CO2 + H2O + NAD+ in the cytosol. Salicylate hydroxylase (EC 1.14.13.1), encoded by SA21252_RS08130.
- H+ + NADH + O2 + Salicylic acid, o-Hydroxybenzoic acid -> Catechol + CO2 + H2O + NAD+ in the cytosol. salicylate,NADH:oxygen oxidoreductase (1-hydroxylating, decarboxylating) (EC 1.14.13.1), encoded by SA21252_RS08130.
Subsystem: Polycyclic aromatic hydrocarbon degradation

- 2-Hydroxymuconate <-> 4-Oxalocrotonate in the cytosol. 4-oxalocrotonate tautomerase (EC 5.3.2.6), encoded by SA21252_RS10815.
Subsystem: Benzoate degradation

- 4-nitrophenyl phosphate(2-) + H2O -> H+ + phosphate + 4-Hydroxynitrobenzene, p-Nitrophenol in the cytosol. 4-Nitrophenyl phosphate phosphohydrolase (EC 3.1.3.1, 3.1.3.2, 3.1.3.41), encoded by SA21252_RS16040.
- Benzamide + H2O -> benzoate + Ammonium in the cytosol. Acylamide aminohydrolase (EC 3.5.1.4), encoded by SA21252_RS17005.
Subsystem: Aminobenzoate degradation

- formaldehyde + D-ribulose 5-phosphate(2-) <-> D-arabino-6-Phospho-hex-3-ulose in the cytosol. D-arabino-3-Hexulose 6-phosphate formaldehyde-lyase (EC 4.1.2.43), encoded by SA21252_RS09995.
- D-arabino-6-Phospho-hex-3-ulose <-> D-Fructose 6-phosphate in the cytosol. 6-phospho-3-hexuloisomerase (EC 5.3.1.27), encoded by SA21252_RS09990.
Subsystem: Methane metabolism

- 4 H+ [cytosol] + 0.5 O2 [cytosol] + Ubiquinol-8 [cytosol] -> H2O [cytosol] + 4 H+ [extracellular space] + Ubiquinone-8 [cytosol]. Cytochrome Cbb3 oxidase (Ubiquinol) (EC 1.10.3.10), encoded by 904743.3.2043_10.peg or 904743.3.2044_9.peg or 904743.3.2045_11.peg or 904743.3.2046_12.peg.
- H2O + Diphosphate -> H+ + 2 phosphate in the cytosol. Inorganic Diphosphatase (EC 3.6.1.1), encoded by SA21252_RS16860.
Subsystem: Oxidative phosphorylation

- L-Glutamyl-tRNA(Glu) + H+ + NADPH -> L-Glutamate 1-semialdehyde + NADP+ + tRNA (Glu) in the cytosol. glutamyl-tRNA reductase (EC 1.2.1.70), encoded by SA21252_RS13150.
- ATP + L-glutamate + tRNA (Glu) -> AMP + L-Glutamyl-tRNA(Glu) + Diphosphate in the cytosol. Glutamyl-tRNA synthetase (EC 6.1.1.17), encoded by SA21252_RS09345.
Subsystem: tRNA Charging

- CO2 + H2O <-> H+ + Bicarbonate in the cytosol. Carboxylic Acid Dissociation (EC 4.2.1.1), no gene assigned.
Subsystem: Miscellaneous

- H2O + selenomethionine <-> 2-Oxobutanoate + Methaneselenol + Ammonium in the cytosol. Cystathionine Gamma-Lyase (EC 4.4.1.1), encoded by 904743.3.183.peg.
Subsystem: Selenoamino acid metabolism

- H2O + Isochorismate -> 2,3-Dihydro-2,3-dihydroxybenzoate + Pyruvate in the cytosol. isochorismatase (EC 3.3.2.1), encoded by SA21252_RS09590.
Subsystem: Biosynthesis of siderophore group nonribosomal peptides

- NADH + 2 Nitric oxide + 2 O2 -> H+ + NAD+ + 2 Nitrate in the cytosol. nitric oxide dioxygenase (EC 1.14.12.17), encoded by 904743.3.41_87.peg.
- NADPH + 2 Nitric oxide + 2 O2 -> H+ + NADP+ + 2 Nitrate in the cytosol. nitric oxide dioxygenase (EC 1.14.12.17), encoded by 904743.3.41_87.peg.
Subsystem: Nitrogen metabolism

- ATP + Lipoate <-> lipoyl-AMP(1-) + Diphosphate in the cytosol. RE1944 (EC 2.3.1.65), encoded by SA21252_RS14295 or SA21252_RS12555.
Subsystem: Lipoate metabolism

- 5 H+ + 3 NADPH + Sulfite -> 3 H2O + Hydrogen sulfide + 3 NADP+ in the cytosol. sulfite reductase (NADPH2) (EC 1.8.1.2), encoded by 904743.3.2366_15.peg.
- H+ + NADPH + Oxidized thioredoxin <-> NADP+ + Reduced thioredoxin in the cytosol. Thioredoxin reductase (EC 1.8.1.9), encoded by SA21252_RS10420 or SA21252_RS13645 or SA21252_RS05475.
Subsystem: Sulfur metabolism

- H2O + Peptide-L-methionine + Oxidized thioredoxin <-> Peptide-L-methionine (R)-S-oxide + Reduced thioredoxin in the cytosol. Peptide-methionine thioredoxin-disulfide S-oxidoreductase, encoded by SA21252_RS04830.
Subsystem: Others